HepG2_ecModel_batch_MEM (SysBioChalmers/EnzymeConstrained_humanModels): Transport, endoplasmic reticular
Organism: an organism or community that the file does not name
95 reactions and 8 genes.
The model file names no subsystems; reactions are grouped by the subsystem or pathway that their identifiers have in BiGG, VMH, KEGG or MetaCyc, so a group may be only a fragment of its pathway.

reaction | equation | compartment | EC | gene rule | PMID
HMR_7300 | (alpha-D-mannosyl)7-beta-D-mannosyl-diacetylchitobiosyl-L-asparagine, isoform B (protein) [endoplasmic reticulum] => (alpha-D-mannosyl)7-beta-D-mannosyl-diacetylchitobiosyl-L-asparagine, isoform B (protein) [Golgi apparatus] | several | - | - | -
HMR_7307 | (alpha-D-mannosyl)8-beta-D-mannosyl-diacetylchitobiosyl-L-asparagine (protein) [endoplasmic reticulum] => (alpha-D-mannosyl)8-beta-D-mannosyl-diacetylchitobiosyl-L-asparagine (protein) [Golgi apparatus] | several | - | - | -
HMR_1269 | 10,11-dihydro-LTB4-CoA [cytosol] => 10,11-dihydro-LTB4-CoA [endoplasmic reticulum] | several | - | - | -
HMR_4860 | inositol [cytosol] => inositol [endoplasmic reticulum] | several | - | - | -
HMR_4894 | O2 [cytosol] => O2 [endoplasmic reticulum] | several | - | - | -
HMR_4906 | ADP [endoplasmic reticulum] + ATP [cytosol] => ADP [cytosol] + ATP [endoplasmic reticulum] | several | - | - | -
HMR_6386 | glucose-6-phosphate [cytosol] + Pi [endoplasmic reticulum] => glucose-6-phosphate [endoplasmic reticulum] + Pi [cytosol] | several | - | SLC37A4 | -
HMR_6388 | Pi [endoplasmic reticulum] + PPi [cytosol] => Pi [cytosol] + PPi [endoplasmic reticulum] | several | - | - | -
HMR_7272 | dolichyl-phosphate-D-mannose [cytosol] => dolichyl-phosphate-D-mannose [endoplasmic reticulum] | several | - | - | -
HMR_7273 | G00006 [cytosol] => G00006 [endoplasmic reticulum] | several | - | - | -
HMR_7789 | FADH2 [cytosol] => FADH2 [endoplasmic reticulum] | several | - | - | -
HMR_4894_REV: (reversible) | O2 [endoplasmic reticulum] => O2 [cytosol] | several | - | - | -
HMR_6388_REV: (reversible) | Pi [cytosol] + PPi [endoplasmic reticulum] => Pi [endoplasmic reticulum] + PPi [cytosol] | several | - | - | -
HMR_1593 | 7alpha,12alpha-dihydroxycholest-4-en-3-one [cytosol] => 7alpha,12alpha-dihydroxycholest-4-en-3-one [endoplasmic reticulum] | several | - | - | -
HMR_1593_REV: (reversible) | 7alpha,12alpha-dihydroxycholest-4-en-3-one [endoplasmic reticulum] => 7alpha,12alpha-dihydroxycholest-4-en-3-one [cytosol] | several | - | - | -
HMR_1695 | 3alpha,7alpha-dihydroxy-5beta-cholestanate [cytosol] => 3alpha,7alpha-dihydroxy-5beta-cholestanate [endoplasmic reticulum] | several | - | - | -
HMR_1695_REV: (reversible) | 3alpha,7alpha-dihydroxy-5beta-cholestanate [endoplasmic reticulum] => 3alpha,7alpha-dihydroxy-5beta-cholestanate [cytosol] | several | - | - | -
HMR_1809 | 5beta-cholestan-3alpha,7alpha,12alpha-triol [cytosol] => 5beta-cholestan-3alpha,7alpha,12alpha-triol [endoplasmic reticulum] | several | - | - | -
HMR_1809_REV: (reversible) | 5beta-cholestan-3alpha,7alpha,12alpha-triol [endoplasmic reticulum] => 5beta-cholestan-3alpha,7alpha,12alpha-triol [cytosol] | several | - | - | -
HMR_0461 | PC-LD pool [cytosol] => PC-LD pool [endoplasmic reticulum] | several | - | PCTP | -
HMR_0461_REV: (reversible) | PC-LD pool [endoplasmic reticulum] => PC-LD pool [cytosol] | several | - | PCTP | -
HMR_0467: HMR 0467 | PI pool [cytosol] => PI pool [endoplasmic reticulum] | several | - | - | -
HMR_0467_REV: (reversible) | PI pool [endoplasmic reticulum] => PI pool [cytosol] | several | - | - | -
HMR_1035 | GSH [cytosol] => GSH [endoplasmic reticulum] | several | - | - | -
HMR_1035_REV: (reversible) | GSH [endoplasmic reticulum] => GSH [cytosol] | several | - | - | -
HMR_1311: HMR 1311 | prostaglandin H2 [cytosol] => prostaglandin H2 [endoplasmic reticulum] | several | - | - | -
HMR_1311_REV: (reversible) | prostaglandin H2 [endoplasmic reticulum] => prostaglandin H2 [cytosol] | several | - | - | -
HMR_1672 | 7alpha-hydroxycholest-4-en-3-one [cytosol] => 7alpha-hydroxycholest-4-en-3-one [endoplasmic reticulum] | several | - | - | -
HMR_1672_REV: (reversible) | 7alpha-hydroxycholest-4-en-3-one [endoplasmic reticulum] => 7alpha-hydroxycholest-4-en-3-one [cytosol] | several | - | - | -
HMR_2554 | leukotriene B5 [cytosol] => leukotriene B5 [endoplasmic reticulum] | several | - | - | -
HMR_2554_REV: (reversible) | leukotriene B5 [endoplasmic reticulum] => leukotriene B5 [cytosol] | several | - | - | -
HMR_4765 | bilirubin [cytosol] => bilirubin [endoplasmic reticulum] | several | - | - | -
HMR_4765_REV: (reversible) | bilirubin [endoplasmic reticulum] => bilirubin [cytosol] | several | - | - | -
HMR_4878 | UDP-glucose [cytosol] => UDP-glucose [endoplasmic reticulum] | several | - | - | -
HMR_4878_REV: (reversible) | UDP-glucose [endoplasmic reticulum] => UDP-glucose [cytosol] | several | - | - | -
HMR_4880 | UDP-glucuronate [cytosol] + UMP [endoplasmic reticulum] => UDP-glucuronate [endoplasmic reticulum] + UMP [cytosol] | several | - | SLC35D1 | -
HMR_4880_REV: (reversible) | UDP-glucuronate [endoplasmic reticulum] + UMP [cytosol] => UDP-glucuronate [cytosol] + UMP [endoplasmic reticulum] | several | - | SLC35D1 | -
HMR_4881 | UDP-N-acetylglucosamine [cytosol] + UMP [endoplasmic reticulum] => UDP-N-acetylglucosamine [endoplasmic reticulum] + UMP [cytosol] | several | - | SLC35D2 | -
HMR_6385: HMR 6385 | UDP-galactose [cytosol] + UMP [endoplasmic reticulum] => UDP-galactose [endoplasmic reticulum] + UMP [cytosol] | several | - | SLC35A2 | -
HMR_4942 | formate [cytosol] => formate [endoplasmic reticulum] | several | - | SLC19A1 | -
HMR_4942_REV: (reversible) | formate [endoplasmic reticulum] => formate [cytosol] | several | - | SLC19A1 | -
HMR_5027 | glucose [cytosol] => glucose [endoplasmic reticulum] | several | - | SLC2A1 | -
HMR_5027_REV: (reversible) | glucose [endoplasmic reticulum] => glucose [cytosol] | several | - | SLC2A1 | -
HMR_6425 | alpha-tocotrienol [cytosol] => alpha-tocotrienol [endoplasmic reticulum] | several | - | - | -
HMR_6425_REV: (reversible) | alpha-tocotrienol [endoplasmic reticulum] => alpha-tocotrienol [cytosol] | several | - | - | -
HMR_6440 | gamma-tocotrienol [cytosol] => gamma-tocotrienol [endoplasmic reticulum] | several | - | - | -
HMR_6440_REV: (reversible) | gamma-tocotrienol [endoplasmic reticulum] => gamma-tocotrienol [cytosol] | several | - | - | -
HMR_6463 | gamma-tocopherol [cytosol] => gamma-tocopherol [endoplasmic reticulum] | several | - | - | -
HMR_6463_REV: (reversible) | gamma-tocopherol [endoplasmic reticulum] => gamma-tocopherol [cytosol] | several | - | - | -
HMR_6475 | alpha-tocopherol [cytosol] => alpha-tocopherol [endoplasmic reticulum] | several | - | - | -
HMR_6475_REV: (reversible) | alpha-tocopherol [endoplasmic reticulum] => alpha-tocopherol [cytosol] | several | - | - | -
HMR_6629: HMR 6629 | retinol [cytosol] => retinol [endoplasmic reticulum] | several | - | - | -
HMR_6629_REV: (reversible) | retinol [endoplasmic reticulum] => retinol [cytosol] | several | - | - | -
HMR_6797 | triiodothyronine [cytosol] => triiodothyronine [endoplasmic reticulum] | several | - | - | -
HMR_6797_REV: (reversible) | triiodothyronine [endoplasmic reticulum] => triiodothyronine [cytosol] | several | - | - | -
HMR_7262 | dolichol [cytosol] => dolichol [endoplasmic reticulum] | several | - | - | -
HMR_7262_REV: (reversible) | dolichol [endoplasmic reticulum] => dolichol [cytosol] | several | - | - | -
HMR_7649 | estradiol-17beta 3-glucuronide [cytosol] => estradiol-17beta 3-glucuronide [endoplasmic reticulum] | several | - | SLCO4A1 | -
HMR_7649_REV: (reversible) | estradiol-17beta 3-glucuronide [endoplasmic reticulum] => estradiol-17beta 3-glucuronide [cytosol] | several | - | SLCO4A1 | -
HMR_7944: HMR 7944 | estrone 3-sulfate [cytosol] => estrone 3-sulfate [endoplasmic reticulum] | several | - | - | -
HMR_7944_REV: (reversible) | estrone 3-sulfate [endoplasmic reticulum] => estrone 3-sulfate [cytosol] | several | - | - | -
HMR_7947: HMR 7947 | pregnenolone sulfate [cytosol] => pregnenolone sulfate [endoplasmic reticulum] | several | - | - | -
HMR_7947_REV: (reversible) | pregnenolone sulfate [endoplasmic reticulum] => pregnenolone sulfate [cytosol] | several | - | - | -
HMR_7949: HMR 7949 | cholesterol-sulfate [cytosol] => cholesterol-sulfate [endoplasmic reticulum] | several | - | - | -
HMR_7949_REV: (reversible) | cholesterol-sulfate [endoplasmic reticulum] => cholesterol-sulfate [cytosol] | several | - | - | -
HMR_7963 | estrone-glucuronide [cytosol] => estrone-glucuronide [endoplasmic reticulum] | several | - | - | -
HMR_7963_REV: (reversible) | estrone-glucuronide [endoplasmic reticulum] => estrone-glucuronide [cytosol] | several | - | - | -
HMR_7966 | androsterone-glucuronide [cytosol] => androsterone-glucuronide [endoplasmic reticulum] | several | - | - | -
HMR_7966_REV: (reversible) | androsterone-glucuronide [endoplasmic reticulum] => androsterone-glucuronide [cytosol] | several | - | - | -
HMR_7981 | etiocholan-3alpha-ol-17-one 3-glucuronide [cytosol] => etiocholan-3alpha-ol-17-one 3-glucuronide [endoplasmic reticulum] | several | - | - | -
HMR_7981_REV: (reversible) | etiocholan-3alpha-ol-17-one 3-glucuronide [endoplasmic reticulum] => etiocholan-3alpha-ol-17-one 3-glucuronide [cytosol] | several | - | - | -
HMR_7983 | estriol [cytosol] => estriol [endoplasmic reticulum] | several | - | - | -
HMR_7983_REV: (reversible) | estriol [endoplasmic reticulum] => estriol [cytosol] | several | - | - | -
HMR_7985 | 16-glucuronide-estriol [cytosol] => 16-glucuronide-estriol [endoplasmic reticulum] | several | - | - | -
HMR_7985_REV: (reversible) | 16-glucuronide-estriol [endoplasmic reticulum] => 16-glucuronide-estriol [cytosol] | several | - | - | -
HMR_7989 | 5alpha-dihydrotestosterone-glucuronide [cytosol] => 5alpha-dihydrotestosterone-glucuronide [endoplasmic reticulum] | several | - | - | -
HMR_7989_REV: (reversible) | 5alpha-dihydrotestosterone-glucuronide [endoplasmic reticulum] => 5alpha-dihydrotestosterone-glucuronide [cytosol] | several | - | - | -
HMR_8058 | ebastine [cytosol] => ebastine [endoplasmic reticulum] | several | - | - | -
HMR_8058_REV: (reversible) | ebastine [endoplasmic reticulum] => ebastine [cytosol] | several | - | - | -
HMR_8234 | sphingosine-1-phosphate [cytosol] => sphingosine-1-phosphate [endoplasmic reticulum] | several | - | - | -
HMR_8234_REV: (reversible) | sphingosine-1-phosphate [endoplasmic reticulum] => sphingosine-1-phosphate [cytosol] | several | - | - | -
HMR_8239 | sphinganine-1-phosphate [cytosol] => sphinganine-1-phosphate [endoplasmic reticulum] | several | - | - | -
HMR_8239_REV: (reversible) | sphinganine-1-phosphate [endoplasmic reticulum] => sphinganine-1-phosphate [cytosol] | several | - | - | -
HMR_8594 | androsterone [cytosol] => androsterone [endoplasmic reticulum] | several | - | - | -
HMR_8594_REV: (reversible) | androsterone [endoplasmic reticulum] => androsterone [cytosol] | several | - | - | -
HMR_8851 | testosterone glucuronide [cytosol] => testosterone glucuronide [endoplasmic reticulum] | several | - | - | -
HMR_8851_REV: (reversible) | testosterone glucuronide [endoplasmic reticulum] => testosterone glucuronide [cytosol] | several | - | - | -
HMR_8915 | leukotriene B4 [cytosol] => leukotriene B4 [endoplasmic reticulum] | several | - | - | -
HMR_8915_REV: (reversible) | leukotriene B4 [endoplasmic reticulum] => leukotriene B4 [cytosol] | several | - | - | -
HMR_9177: HMR 9177 | etiocholanolone [cytosol] => etiocholanolone [endoplasmic reticulum] | several | - | - | -
HMR_9177_REV: (reversible) | etiocholanolone [endoplasmic reticulum] => etiocholanolone [cytosol] | several | - | - | -
HMR_9732 | glycophosphatidylinositol-(GPI)-anchored-protein-precursor [endoplasmic reticulum] => glycophosphatidylinositol-(GPI)-anchored-protein-precursor [cytosol] | several | - | - | -
HMR_9732_REV: (reversible) | glycophosphatidylinositol-(GPI)-anchored-protein-precursor [cytosol] => glycophosphatidylinositol-(GPI)-anchored-protein-precursor [endoplasmic reticulum] | several | - | - | -
HMR_0020: HMR 0020 | cholesterol-ester pool [cytosol] => cholesterol-ester pool [endoplasmic reticulum] | several | - | - | -
HMR_0020_REV: (reversible) | cholesterol-ester pool [endoplasmic reticulum] => cholesterol-ester pool [cytosol] | several | - | - | -